One subsystem of v4.1.2 (Halion1/dFBA-Y.lipo), a genome-scale metabolic model of Yarrowia lipolytica: 7 reactions.

1. phosphatidate transport, ER membrane-vacuolar membrane
   phosphatidate [endoplasmic reticulum membrane] <=> phosphatidate [vacuolar membrane]
   Note: Collapsed lipid metabolism

2. 1-phosphatidyl-1D-myo-inositol transport, ER membrane-vacuolar membrane
   1-phosphatidyl-1D-myo-inositol [endoplasmic reticulum membrane] <=> 1-phosphatidyl-1D-myo-inositol [vacuolar membrane]
   Note: Collapsed lipid metabolism

3. phosphatidyl-L-serine transport, ER membrane-vacuolar membrane
   phosphatidyl-L-serine [endoplasmic reticulum membrane] <=> phosphatidyl-L-serine [vacuolar membrane]
   Note: Collapsed lipid metabolism

4. phosphatidylethanolamine transport, vacuolar membrane-ER membrane
   phosphatidylethanolamine [vacuolar membrane] <=> phosphatidylethanolamine [endoplasmic reticulum membrane]
   Note: Collapsed lipid metabolism

5. 1-phosphatidyl-1D-myo-inositol 3-phosphate transport, vacuolar membrane-ER membrane
   1-phosphatidyl-1D-myo-inositol 3-phosphate [vacuolar membrane] <=> 1-phosphatidyl-1D-myo-inositol 3-phosphate [endoplasmic reticulum membrane]
   Note: Collapsed lipid metabolism

6. 1-phosphatidyl-1D-myo-inositol 3-phosphate transport, vacuolar membrane-Golgi membrane
   1-phosphatidyl-1D-myo-inositol 3-phosphate [vacuolar membrane] <=> 1-phosphatidyl-1D-myo-inositol 3-phosphate [Golgi membrane]
   Note: Collapsed lipid metabolism

7. 1-phosphatidyl-1D-myo-inositol 3,5-bisphosphate transport, vacuolar membrane-cell envelope
   1-phosphatidyl-1D-myo-inositol 3,5-bisphosphate [vacuolar membrane] <=> 1-phosphatidyl-1D-myo-inositol 3,5-bisphosphate [cell envelope]
   Note: Collapsed lipid metabolism

Subsystem: Transport, ER membrane to vacuolar membrane